A KEGG organism pathway
Organism: Salmonella enterica subsp. enterica serovar Enteritidis EC20090135 (Prokaryotes > Bacteria > Enterobacteria > Salmonella)
Derived from the reference map by orthology, which does not show that the pathway is active here.

## Interactions and regulation (reference wiring, genes placed by orthology)
- AU38_15365 [qseC] activates AU38_15360 [qseB], AU38_03435 [kdpE] and AU38_12880 [glrR] by phosphorylation.
- AU38_15360 [qseB] induces expression of AU38_05585 [flhD] and AU38_05590 [flhC].
- AU38_12890 [glrK] activates AU38_12880 [glrR] by phosphorylation.
- AU38_13505 [luxS] is linked to R-THMF (relation type not given).
- R-THMF is linked to AU38_19970 [lsrR] (relation type not given).
- AU38_19970 [lsrR] represses expression of AU38_19975 [lsrA], AU38_19990 [lsrB], AU38_19980 [lsrC], AU38_19985 [lsrD], AU38_19995 [lsrF], AU38_20000 [lsrG], AU38_19965 [lsrK] and AU38_19970 [lsrR].
- AU38_05470 [sdiA] induces expression of AU38_11840 [gadC].
- AU38_06855 [gmr] acts indirectly on AU38_13230 [bapA].
- AU38_16805 [crp] induces expression of AU38_20735 [zur].

## Genes
- AU38_13505: S-ribosylhomocysteinase [K07173; EC 4.4.1.21]
- hfq (AU38_21330): RNA chaperone Hfq [K03666]
- AU38_06745: anthranilate synthase subunit I [K01657; EC 4.1.3.27]
- AU38_03675: phospho-2-dehydro-3-deoxyheptonate aldolase [K01626; EC 2.5.1.54]
- AU38_08790: phospho-2-dehydro-3-deoxyheptonate aldolase [K01626; EC 2.5.1.54]
- AU38_13140: phospho-2-dehydro-3-deoxyheptonate aldolase [K01626; EC 2.5.1.54]
- AU38_15365: sensor protein QseC [K07645; EC 2.7.13.3]
- AU38_15360: two-component system response regulator [K07666]
- AU38_12890: histidine kinase [K07711; EC 2.7.13.3]
- AU38_12880: response regulator GlrR [K07715]
- AU38_05585: transcriptional regulator [K02403]
- AU38_05590: transcriptional regulator [K02402]
- AU38_03435: two-component system response regulator [K07667]
- AU38_05470: LuxR family transcriptional regulator [K07782]
- AU38_11840: amino acid transporter [K20265]
- AU38_19990: autoinducer [K10555]
- AU38_19980: ABC transporter permease [K10556]
- AU38_19985: autoinducer 2 import system permease LsrD [K10557]
- AU38_19975: ABC transporter ATP-binding protein [K10558]
- AU38_19965: autoinducer-2 kinase [K11216; EC 2.7.1.189]
- AU38_19970: transcriptional regulator LsrR [K11531]
- AU38_19995: autoinducer 2 aldolase [K08321; EC 2.3.1.245]
- AU38_20000: autoinducer 2-degrading protein LsrG [K11530; EC 5.3.1.32]
- AU38_17290: leucine ABC transporter subunit substrate-binding protein LivK [K01999]
- AU38_17300: leucine ABC transporter subunit substrate-binding protein LivK [K01999]
- AU38_17285: branched-chain amino acid transporter permease subunit LivH [K01997]
- livM (AU38_17280): branched-chain amino acid ABC transporter permease [K01998]
- livG (AU38_17275): ABC transporter ATP-binding protein [K01995]
- livF (AU38_17270): ABC transporter ATP-binding protein [K01996]
- rcsA (AU38_05310): helix-turn-helix transcriptional regulator [K07781]
- AU38_06855: RNase II stability modulator [K14051; EC 3.1.4.52]
- AU38_13230: large repetitive protein [K20276]
- AU38_06265: long-chain fatty acid--CoA ligase [K01897; EC 6.2.1.3]
- AU38_16805: Crp/Fnr family transcriptional regulator [K10914]
- AU38_20735: zinc uptake transcriptional repressor [K09823]
- ribA (AU38_06810): GTP cyclohydrolase [K01497; EC 3.5.4.25]
- ribD (AU38_02030): bifunctional diaminohydroxyphosphoribosylaminopyrimidine deaminase/5-amino-6-(5-phosphoribosylamino)uracil reductase [K11752; EC 3.5.4.26, 1.1.1.193]
- AU38_07560: hypothetical protein [K09936]
- AU38_17215: hypothetical protein [K09936]
- AU38_01690: multidrug transporter [K18139]
- AU38_10945: multidrug transporter permease [K18139]
- AU38_06630: peptide ABC transporter substrate-binding protein [K15580]
- AU38_06970: peptide ABC transporter substrate-binding protein [K15580]
- oppB (AU38_06635): oligopeptide transporter permease [K15581]
- AU38_06640: peptide ABC transporter permease [K15582]
- oppD (AU38_06645): oligopeptide transporter ATP-binding component [K15583]
- AU38_06650: peptide ABC transporter ATP-binding protein [K10823]
- AU38_09305: nickel ABC transporter substrate-binding protein [K02035]
- AU38_09300: peptide ABC transporter permease [K02033]
- AU38_09295: peptide ABC transporter permease [K02034]
- AU38_09290: peptide ABC transporter ATP-binding protein [K02031]
- AU38_09285: peptide ABC transporter ATP-binding protein [K02032]
- AU38_18675: membrane protein insertase YidC [K03217]
- secE (AU38_20355): preprotein translocase subunit SecE [K03073]
- secG (AU38_15925): preprotein translocase subunit SecG [K03075]
- secY (AU38_16575): preprotein translocase subunit SecY [K03076]
- yajC (AU38_01980): preprotein translocase subunit YajC [K03210]
- secA (AU38_00680): preprotein translocase subunit SecA [K03070; EC 7.4.2.8]
- AU38_17320: signal recognition particle-docking protein FtsY [K03110]
- AU38_17995: preprotein translocase subunit SecB [K03071]
- AU38_13175: signal recognition particle [K03106; EC 3.6.5.4]

Name of this pathway: Quorum sensing - Salmonella enterica subsp. enterica serovar Enteritidis EC20090135
KEGG pathway sena02024
Class: Cellular Processes > Cellular community - prokaryotes

Quorum sensing (QS) is a regulatory system that allows bacteria to share information about cell density and adjust gene expression accordingly. All QS bacteria produce and release chemical signal molecules called autoinducers (AIs) that increase in concentration as a function of cell density. The most commonly studied AIs belong to one of the following three categories: acylated homoserine lactones, also referred to as AI-1, used by Gram-negative bacteria; peptide signals, used by Gram-positive bacteria; and AI-2, used by both Gram-negative and Gram-positive bacteria. QS can be divided into at least 4 steps: production of AIs by the bacterial cell; release of AIs, either actively or passively, into the surrounding environment; recognition of AIs by specific receptors; and leading to changes in gene regulation once they exceed a threshold concentration. The processes controlled by QS include virulence, competence, conjugation, antibiotic production, motility, sporulation, and biofilm formation.
